One subsystem of AGORA2 Escherichia coli KTE45, a genome-scale metabolic model of Escherichia coli KTE45, version 2.01: 6 reactions and 8 genes.

reaction | equation | compartment | EC | gene rule | PMID
Carnityl-CoA dehydratse | L-Carnitinyl-CoA <-> crotonobetainyl-CoA + Water | cytosol | 4.2.1.149 | WGK_RS19750 or WP_001441879.1 | -
2,3-dihydroxybenzoate adenylate synthase | 2,3-Dihydroxybenzoate + ATP + proton -> (2,3-Dihydroxybenzoyl)adenylate + Diphosphate | cytosol | 2.7.7.58 | WGK_RS17215 | -
Protein arginine iminohydrolase | L-Arginyl-Protein + Water + proton <-> Ammonium + Protein L-citrulline | cytosol | - | WGK_RS17505 | -
NADPH protein-disulfide oxidoreductase | Nicotinamide adenine dinucleotide phosphate + Protein dithiol <-> proton + Nicotinamide adenine dinucleotide phosphate - reduced + Protein disulfide | cytosol | - | WGK_RS21135 | -
triphosphoribosyl-dephospho-CoA synthase | ATP + Dephospho-CoA + proton <-> Adenine + 2-(5-triphosphoribosyl)-3-dephospho-CoA | cytosol | - | WP_001295473.1 or WGK_RS07825 | -
Peptide-methionine thioredoxin-disulfide S-oxidoreductase | Water + Peptide-L-methionine + Oxidized thioredoxin <-> Peptide-L-methionine (R)-S-oxide + Reduced thioredoxin | cytosol | - | WGK_RS11405 | -

Subsystem: Others